Path2Models BMID000000142371: Glutathione metabolism
Organism: Pseudomonas stutzeri DSM 10701
16 reactions and 18 genes.
The model assigns no subsystems; reactions are grouped by the KEGG pathway of their KEGG reaction, so a group may be only a fragment of its pathway. Arrows are two-way because the pipeline did not curate directions.

1. D-glucose-6-phosphate:NADP+ 1-oxidoreductase, EC 1.1.1.49
   H(+) + 6-O-phosphono-D-glucono-1,5-lactone + NADPH ⇌ NADP(+) + beta-D-glucose 6-phosphate(2-)  (intracellular)
   Genes: PSJM300_01255 or PSJM300_12100
   KEGG R00835, R02736

2. Isocitrate:NADP+ oxidoreductase (decarboxylating), EC 1.1.1.42
   CO(2) + 2-oxoglutarate + NADPH ⇌ NADP(+) + isocitrate(3-)  (intracellular)
   Genes: PSJM300_11880 or PSJM300_11885
   KEGG R00267

3. glutathione:NADP+ oxidoreductase, EC 1.6.4.2, 1.8.1.7
   H(+) + glutathione disulfide(2-) + NADPH ⇌ NADP(+) + 2 glutathione  (intracellular)
   Genes: PSJM300_09760
   KEGG R00115

4. glutathione:hydrogen-peroxide oxidoreductase, EC 1.11.1.9
   hydrogen peroxide + 2 glutathione ⇌ glutathione disulfide(2-) + 2 H2O  (intracellular)
   Genes: PSJM300_06095 or PSJM300_06235
   KEGG R00274

5. gamma-L-glutamyl-L-cysteine:glycine ligase (ADP-forming), EC 6.3.2.3
   H(+) + glutathione + ADP + phosphate ⇌ glycine + ATP + L-gamma-glutamyl-L-cysteinate(1-)  (intracellular)
   Genes: PSJM300_01655
   KEGG R00497

6. L-glutamate:L-cysteine gamma-ligase (ADP-forming), EC 6.3.2.2
   H(+) + L-gamma-glutamyl-L-cysteinate(1-) + ADP + phosphate ⇌ ATP + L-cysteine zwitterion + L-glutamate  (intracellular)
   Genes: PSJM300_18475
   KEGG R00894

7. L-cysteinylglycine dipeptidase, EC 3.4.11.1, 3.4.11.2, 3.4.11.23, 3.4.13.-, 3.4.13.18, 3.4.13.3
   H2O + L-cysteinylglycine ⇌ glycine + L-cysteine zwitterion  (intracellular)
   Genes: PSJM300_12315 or PSJM300_05700
   KEGG R00899

8. R04951, EC 3.4.11.1, 3.4.11.2, 3.4.11.23, 3.4.13.-
   H2O + R-S-Cysteinylglycine ⇌ S-alkyl-L-cysteine + glycine  (intracellular)
   Genes: PSJM300_12315 or PSJM300_05700
   KEGG R04951

9. (5-Glutamyl)-peptide:amino-acid 5-glutamyltransferase, EC 2.3.2.2
   H2O + R-S-Glutathione ⇌ H(+) + R-S-Cysteinylglycine + L-glutamate  (intracellular)
   Genes: PSJM300_12395
   KEGG R03916

10. glutathione gamma-glutamylaminopeptidase, EC 2.3.2.2, 3.4.11.4, 3.4.19.13
   H2O + glutathione ⇌ L-cysteinylglycine + L-glutamate  (intracellular)
   Genes: PSJM300_12395
   KEGG R00494

11. glutathione:L-amino-acid 5-glutamyltransferase, EC 2.3.2.2
   H(+) + an L-amino acid + glutathione ⇌ 5-L-glutamyl amino acid + L-cysteinylglycine  (intracellular)
   Genes: PSJM300_12395
   KEGG R01262

12. RX:glutathione R-transferase, EC 2.5.1.18
   hexyl group + R-S-Glutathione ⇌ glutathione + RX  (intracellular)
   Genes: PSJM300_05200 or PSJM300_06105 or PSJM300_11375 or PSJM300_15840
   KEGG R03522

13. L-ornithine carboxy-lyase (putrescine-forming), EC 4.1.1.17
   H(+) + L-ornithinium(1+) ⇌ putrescine + CO(2)  (intracellular)
   Genes: PSJM300_03635
   KEGG R00670

14. S-adenosylmethioninamine:putrescine 3-aminopropyltransferase, EC 2.5.1.16
   H(+) + spermidine(3+) + 5'-S-methyl-5'-thioadenosine ⇌ putrescine + S-adenosylmethioninaminium  (intracellular)
   Genes: PSJM300_11305
   KEGG R01920

15. S-adenosylmethioninamine:spermidine 3-aminopropyltransferase, EC 2.5.1.16, 2.5.1.22
   H(+) + 5'-S-methyl-5'-thioadenosine + spermine(4+) ⇌ spermidine(3+) + S-adenosylmethioninaminium  (intracellular)
   Genes: PSJM300_11305
   KEGG R02869

16. S-adenosylmethioninamine:cadaverine 3-aminopropyltransferase, EC 2.5.1.16
   H(+) + 5'-S-methyl-5'-thioadenosine + aminopropylcadaverine ⇌ S-adenosylmethioninaminium + cadaverine  (intracellular)
   Genes: PSJM300_11305
   KEGG R08359